Cecum.out.p_ctg.gfa.seq.fa.len.linear.fa.bin.684 (ParkinsonLab/ChickenGIT_modeling): odd iso-branched-chain fatty acid biosynthesis
Organism: an organism or community that the file does not name
7 reactions and 3 genes.

1. L-Leucine:2-oxoglutarate aminotransferase (rxn00806_c0), EC 2.6.1.42
   2-Oxoglutarate + L-Leucine <-> L-Glutamate + 4MOP  (cytosol)
   Genes: sequence_4_25198_26199
   KEGG R01090; MetaNetX MNXR96229

2. L-Valine:2-oxoglutarate aminotransferase (rxn00903_c0), EC 2.6.1.42
   2-Oxoglutarate + L-Valine <-> L-Glutamate + 3-Methyl-2-oxobutanoate  (cytosol)
   Genes: sequence_4_25198_26199
   KEGG R01214; MetaNetX MNXR96230

3. L-Isoleucine:2-oxoglutarate aminotransferase (rxn01575_c0), EC 2.6.1.42
   2-Oxoglutarate + L-Isoleucine <-> L-Glutamate + 3MOP  (cytosol)
   Genes: sequence_4_25198_26199
   KEGG R02199; MetaNetX MNXR96228

4. (S)-3-methyl-2-oxopentanoate:NAD+ 2-oxidoreductase (CoA-methylbutanoylating) (rxn02269_c0), EC 1.2.1.25
   NAD + CoA + 3MOP -> CO2 + NADH + 2-Methylbutyryl-CoA  (cytosol)
   Genes: sequence_5_109041_110417
   MetaNetX MNXR102174

5. 3-methyl-2-oxobutanoate:NAD+ oxidoreductase (CoA-mehtylpropanoylating) (rxn00899_c0), EC 1.2.1.25
   NAD + CoA + 3-Methyl-2-oxobutanoate -> CO2 + NADH + Isobutyryl-CoA  (cytosol)
   Genes: sequence_5_109041_110417
   KEGG R01210; MetaNetX MNXR102173

6. 4-methyl-2-oxopentanoate:NAD+ oxidoreductase (CoA-mehtylpropanoylating) (rxn01207_c0), EC 1.2.1.25
   NAD + CoA + 4MOP -> CO2 + NADH + Isovaleryl-CoA  (cytosol)
   Genes: sequence_5_109041_110417
   KEGG R01651; MetaNetX MNXR102172

7. Dodecanoyl-[acyl-carrier-protein] hydrolase (rxn06556_c0), EC 3.1.2.21
   H2O + Dodecanoyl-ACP -> H+ + ddca + ACP  (cytosol)
   Genes: sequence_4_61328_62947
   KEGG R04014; MetaNetX MNXR108591